Path2Models BMID000000142588: Glycine, serine and threonine metabolism
Organism: Terriglobus roseus (strain DSM 18391 / NRRL B-41598 / KBS 63)
24 reactions and 38 genes.
The model assigns no subsystems; reactions are grouped by the KEGG pathway of their KEGG reaction, so a group may be only a fragment of its pathway. Arrows are two-way because the pipeline did not curate directions.

reaction | equation | compartment | EC | gene rule | PMID
MNXR861_i: ATP:L-aspartate 4-phosphotransferase | ATP + L-aspartate(1-) ⇌ 4-phosphonato-L-aspartic acid(2-) + ADP | intracellular | 2.7.2.4 | Terro_2252 or Terro_2616 or Terro_3286 | -
MNXR832_i: L-Aspartate-4-semialdehyde:NADP+ oxidoreductase (phosphorylating) | H(+) + 4-phosphonato-L-aspartic acid(2-) + NADPH ⇌ L-aspartate 4-semialdehyde + NADP(+) + phosphate | intracellular | 1.2.1.11 | Terro_3285 or Terro_3413 | -
MNXR3044_i: L-Homoserine:NAD+ oxidoreductase | H(+) + NADH(2-) + L-aspartate 4-semialdehyde ⇌ L-homoserine zwitterion + NAD(+) | intracellular | 1.1.1.3 | Terro_0869 | -
MNXR3047_i: ATP:L-homoserine O-phosphotransferase | H(+) + O-phosphonato-L-homoserine(2-) + ADP ⇌ ATP + L-homoserine zwitterion | intracellular | 2.7.1.39 | Terro_3211 | -
MNXR3045_i: L-homoserine:NADP+ oxidoreductase | H(+) + L-aspartate 4-semialdehyde + NADPH ⇌ L-homoserine zwitterion + NADP(+) | intracellular | 1.1.1.3 | Terro_0869 | -
MNXR3016_i: D-Glycerate:NADP+ 2-oxidoreductase | H(+) + 3-hydroxypyruvate + NADPH ⇌ D-glycerate + NADP(+) | intracellular | 1.1.1.79, 1.1.1.81, 1.1.1.92 | Terro_0739 | -
MNXR2769_i: D-Glycerate:NAD+ 2-oxidoreductase | H(+) + NADH(2-) + 3-hydroxypyruvate ⇌ D-glycerate + NAD(+) | intracellular | 1.1.1.26, 1.1.1.29, 1.1.1.79, 1.1.1.81 | Terro_0739 | -
MNXR4184_i: 3-Phospho-D-glycerate:NAD+ 2-oxidoreductase | H(+) + NADH(2-) + 3-phospho-hydroxypyruvate ⇌ 3-phospho-D-glycerate + NAD(+) | intracellular | 1.1.1.95 | Terro_3943 | -
MNXR4195_i: 2-Phospho-D-glycerate 2,3-phosphomutase | 3-phospho-D-glycerate ⇌ 2-phospho-D-glycerate | intracellular | 5.4.2.1, 5.4.2.4 | Terro_0514 or Terro_2487 or Terro_4065 | -
MNXR2572_i: dihydrolipoylprotein:NAD+ oxidoreductase | H(+) + NADH(2-) + lipoylprotein ⇌ dihydrolipoylprotein + NAD(+) | intracellular | 1.8.1.4 | Terro_0155 | -
MNXR55550_i: S-aminomethyldihydrolipoylprotein:(6S)-tetrahydrofolate aminomethyltransferase (ammonia-forming) | NH4(+) + dihydrolipoylprotein + (6R)-5,10-methylenetetrahydrofolate ⇌ (6S)-5,6,7,8-tetrahydrofolate + S(8)-aminomethyldihydrolipoylprotein | intracellular | 2.1.2.10 | Terro_3647 or Terro_0231 | -
MNXR55549_i: glycine:lipoylprotein oxidoreductase (decarboxylating and acceptor-aminomethylating) | CO(2) + S(8)-aminomethyldihydrolipoylprotein ⇌ glycine + lipoylprotein | intracellular | 1.4.4.2 | Terro_3655 or Terro_3657 | -
MNXR5056_i: L-Allothreonine acetaldehyde-lyase | glycine + acetaldehyde ⇌ L-allothreonine zwitterion | intracellular | 4.1.2.48, 4.1.2.49, 4.1.2.5 | Terro_1808 or Terro_2305 or Terro_2669 or Terro_4386 | -
MNXR2619_i: 5,10-Methylenetetrahydrofolate:glycine hydroxymethyltransferase | (6R)-5,10-methylenetetrahydrofolate + H2O + glycine ⇌ L-serine + (6S)-5,6,7,8-tetrahydrofolate | intracellular | 2.1.2.1 | Terro_0231 or Terro_3647 | -
MNXR4812_i: L-serine ammonia-lyase | NH4(+) + pyruvate ⇌ L-serine | intracellular | 4.2.1.13, 4.3.1.15, 4.3.1.17, 4.3.1.19 | Terro_2687 or Terro_0650 or Terro_3312 | -
MNXR58187_i: CDP-diacylglycerol:L-serine 3-phosphatidyltransferase | H(+) + CMP + 3-sn-phosphatidyl-L-serine ⇌ a CDP-diacylglycerol + L-serine | intracellular | 2.7.8.8 | Terro_3412 | -
MNXR5139_i: L-serine hydro-lyase [adding 1-C-(indol-3-yl)glycerol 3-phosphate; L-tryptophan and glyceraldehyde-3-phosphate-forming] | H2O + D-glyceraldehyde 3-phosphate + L-tryptophan zwitterion ⇌ L-serine + (1S,2R)-1-C-(indol-3-yl)glycerol 3-phosphate(2-) | intracellular | 4.2.1.20 | Terro_0642 or Terro_0643 | -
MNXR5465_i: L-Serine:glyoxylate aminotransferase | L-serine + glyoxylate ⇌ glycine + 3-hydroxypyruvate | intracellular | 2.6.1.45 | Terro_0231 | -
MNXR5055_i: L-threonine acetaldehyde-lyase (glycine-forming) | glycine + acetaldehyde ⇌ L-threonine zwitterion | intracellular | 4.1.2.48, 4.1.2.5 | Terro_1808 or Terro_2305 or Terro_2669 or Terro_4386 | -
MNXR5058_i: L-threonine ammonia-lyase (2-oxobutanoate-forming) | NH4(+) + 2-oxobutanoate ⇌ L-threonine zwitterion | intracellular | 4.3.1.19 | Terro_0650 or Terro_3312 | -
MNXR5064_i: O-phospho-L-homoserine phosphate-lyase (adding water;L-threonine-forming) | O-phosphonato-L-homoserine(2-) + H2O ⇌ L-threonine zwitterion + phosphate | intracellular | 4.2.3.1, 4.2.99.2 | Terro_1339 or Terro_2281 or Terro_2645 or Terro_3212 | -
MNXR32268_i: 3-Phosphoserine:2-oxoglutarate aminotransferase | 2-oxoglutarate + O-phospho-L-serine ⇌ 3-phospho-hydroxypyruvate + L-glutamate | intracellular | 2.6.1.52 | Terro_0386 | -
MNXR314_i: aminoacetone:oxygen oxidoreductase(deaminating) | NH4(+) + hydrogen peroxide + methylglyoxal ⇌ ammonioacetone + H2O + dioxygen | intracellular | 1.4.3.21, 1.4.3.4 | Terro_0820 or Terro_3592 | -
MNXR949_i: Trimethylaminoacetate:L-homosysteine S-methyltransferase | homocysteine zwitterion + betaine ⇌ N,N-dimethylglycine zwitterion + L-methionine zwitterion | intracellular | 2.1.1.5 | Terro_1334 or Terro_1335 or Terro_2740 or Terro_3866 | -